beta-Lactam resistance - Azospirillum brasilense Sp 7
KEGG pathway abf01501
Organism: Azospirillum brasilense Sp 7 (Prokaryotes > Bacteria > Alphaproteobacteria > Azospirillum)
Projected from a reference pathway through KEGG orthologs, so not all of it need apply to this organism.
Class: Human Diseases > Drug resistance: antimicrobial

[Interactions and regulation (reference wiring, genes placed by orthology)]
  UDPMurNAc(oyl-L-Ala-D-gamma-Glu-L-Lys-D-Ala-D-Ala) inhibits AMK58_24685 [ampR]/AMK58_27645 [ampR].
  beta-Lactam antibiotics inhibits AMK58_03030 [mrcA]/AMK58_10705 [mrcA]/AMK58_13120 [mrcA], AMK58_05550 [mrdA], AMK58_03955 [ftsI] and the complex of AMK58_17380 [acrB] group (AMK58_17380 [acrB], AMK58_17775 [acrB], AMK58_23135 [acrB], AMK58_24490 [acrB], AMK58_26485 [acrB]) + AMK58_17385 [acrA] group (AMK58_17385 [acrA], AMK58_23140 [acrA], AMK58_24485 [acrA], AMK58_28440 [adeA]) + AMK58_07740 [tolC]/AMK58_24200 [oprM].
  beta-Lactam antibiotics indirectly activates AMK58_08605 [ampG] and AMK58_13195 [oppB]/AMK58_13205 [oppF].
  AMK58_13195 [oppB]/AMK58_13205 [oppF] indirectly activates AMK58_16800 [nagZ]/AMK58_18660 [nagZ].
  AMK58_08605 [ampG] indirectly activates AMK58_16800 [nagZ]/AMK58_18660 [nagZ].
  AMK58_16800 [nagZ]/AMK58_18660 [nagZ] indirectly inhibits AMK58_24685 [ampR]/AMK58_27645 [ampR].
  AMK58_28430 [adeS] indirectly activates AMK58_28440 [adeA].
  AMK58_28425 [adeR] indirectly activates AMK58_28440 [adeA].

[Genes]
  AMK58_08605: MFS transporter permease [K08218]
  AMK58_16800: beta-hexosaminidase [K01207; EC 3.2.1.52]
  AMK58_18660: hypothetical protein [K01207; EC 3.2.1.52]
  AMK58_24685: LysR family transcriptional regulator [K17850]
  AMK58_27645: LysR family transcriptional regulator [K17850]
  AMK58_13195: hypothetical protein [K15581]
  AMK58_13205: hypothetical protein [K10823]
  AMK58_24690: class
  AMK58_17385: RND transporter [K03585]
  AMK58_17780: hemolysin
  AMK58_23140: hypothetical protein [K03585]
  AMK58_24485: RND transporter [K03585]
  AMK58_26480: hemolysin
  AMK58_17380: nodulation protein NolG [K18138]
  AMK58_17775: multidrug transporter AcrB [K18138]
  AMK58_23135: hypothetical protein [K18138]
  AMK58_24490: multidrug transporter AcrB [K18138]
  AMK58_26485: multidrug transporter [K18138]
  AMK58_24200: hypothetical protein [K18139]
  AMK58_28430: histidine kinase [K18143; EC 2.7.13.3]
  AMK58_28425: two-component system response regulator [K18144]
  AMK58_28440: RND transporter [K18145]
  AMK58_07740: hypothetical protein [K12340]
  AMK58_03030: hypothetical protein [K05366; EC 2.4.99.28, 3.4.16.4]
  AMK58_10705: penicillin-binding protein [K05366; EC 2.4.99.28, 3.4.16.4]
  AMK58_13120: carboxypeptidase [K05366; EC 2.4.99.28, 3.4.16.4]
  AMK58_05550: penicillin-binding protein 2 [K05515; EC 3.4.16.4]
  AMK58_03955: penicillin-binding protein [K03587; EC 3.4.16.4]
